A KEGG organism pathway
Organism: Escherichia coli O157:H7 Sakai (EHEC) (Prokaryotes > Bacteria > Enterobacteria > Escherichia)
Derived from the reference map by orthology, which does not show that the pathway is active here.

## Interactions and regulation (reference wiring, genes placed by orthology)
  qseC activates qseB, kdpE and glrR by phosphorylation.
  glrR indirectly activates stx2B/stx1B and tccP_espFU_espF2-2.
  glrR indirectly represses expression of ECs_0417 [fusK] and ECs_0418 [fusR].
  kdpE induces expression of ler.
  ler indirectly activates glrR and stx2A/stx1A.
  qseB induces expression of flhD and flhC.
  qseB represses expression of ECs_0417 [fusK] and ECs_0418 [fusR].
  glrK activates glrR by phosphorylation.
  luxS is linked to R-THMF (relation type not given).
  R-THMF is linked to lsrR (relation type not given).
  lsrR represses expression of lsrA, lsrB, lsrC, lsrD, lsrF, lsrG, lsrK and lsrR.
  ECs_0417 [fusK] activates ECs_0418 [fusR] by phosphorylation.
  ECs_0418 [fusR] represses expression of ler.
  sdiA induces expression of gadA/gadA_2 and gadC.
  crp induces expression of zur.

## Genes
  luxS (ECs_3549): S-ribosylhomocysteine lyase [K07173; EC 4.4.1.21]
  hfq (ECs_5148): RNA-binding protein Hfq [K03666]
  trpE (ECs_1836): component I of anthranilate synthase [K01657; EC 4.1.3.27]
  aroG (ECs_0782): 3-deoxy-D-arabino-heptulosonate-7-phosphate synthase [K01626; EC 2.5.1.54]
  aroH (ECs_2411): 3-deoxy-D-arabino-heptulosonate-7-phosphate synthase [K01626; EC 2.5.1.54]
  aroF (ECs_3464): 3-deoxy-D-arabino-heptulosonate-7-phosphate synthase [K01626; EC 2.5.1.54]
  qseC (ECs_3908): quorum sensing sensory histidine kinase in two-component regulatory system with QseB [K07645; EC 2.7.13.3]
  qseB (ECs_3907): quorum sensing DNA-binding response regulator in two-component regulatory system with QseC [K07666]
  glrK (ECs_3422): two-component system sensor histidine kinase GlrK [K07711; EC 2.7.13.3]
  glrR (ECs_3420): two-component regulatory system response regulator glrR [K07715]
  flhD (ECs_2602): flagellar class II regulon transcriptional activator [K02403]
  flhC (ECs_2601): flagellar class II regulon transcriptional activator [K02402]
  stx2A (ECs_1205): Shiga toxin 2 subunit A [K11006]
  stx1A (ECs_2974): Shiga toxin 1 subunit A [K11006]
  stx2B (ECs_1206): Shiga toxin 2 subunit B [K11007]
  stx1B (ECs_2973): Shiga toxin 1 subunit B [K11007]
  tccP_espFU_espF2-2 (ECs_2715): T3SS secreted effector TccP [K12789]
  kdpE (ECs_0722): two-component regulatory system response regulator KdpE [K07667]
  ECs_0417: sensor histidine protein kinase [K20263; EC 2.7.13.3]
  ECs_0418: transcription regulator [K20264]
  ler (ECs_4588): transcription regulator Ler [K20552]
  sdiA (ECs_2654): quorum-sensing transcriptional activator [K07782]
  gadA (ECs_2098): glutamate decarboxylase B [K01580; EC 4.1.1.15]
  gadA_2 (ECs_4397): glutamate decarboxylase B [K01580; EC 4.1.1.15]
  gadC (ECs_2097): amino acid antiporter [K20265]
  lsrB (ECs_2123): autoinducer 2-binding protein [K10555]
  lsrC (ECs_2121): autoinducer 2 import system permease protein [K10556]
  lsrD (ECs_2122): autoinducer 2 import system permease protein [K10557]
  lsrA (ECs_2120): autoinducer 2 import ATP-binding protein [K10558]
  lsrK (ECs_2118): autoinducer-2 kinase [K11216; EC 2.7.1.189]
  lsrR (ECs_2119): lsr operon transcriptional repressor [K11531]
  lsrF (ECs_2124): autoinducer-2 aldolase [K08321; EC 2.3.1.245]
  lsrG (ECs_2125): autoinducer-2 degrading protein LsrG [K11530; EC 5.3.1.32]
  ydcS (ECs_2044): ABC transporter periplasmic binding protein [K02055]
  ydcV (ECs_2047): ABC transporter permease [K02053]
  ydcU (ECs_2046): ABC transporter permease [K02054]
  ydcT (ECs_2045): ABC transporter ATPase [K02052]
  livK (ECs_4305): leucine transporter subunit [K01999]
  livK (ECs_4309): leucine transporter subunit [K01999]
  livH (ECs_4304): branched-chain amino acid ABC transporter permease [K01997]
  livM (ECs_4303): branched-chain amino acid ABC transporter permease [K01998]
  livG (ECs_4302): branched-chain amino acid ABC transporter ATPase [K01995]
  livF (ECs_4301): branched-chain amino acid ABC transporter ATPase [K01996]
  rcsA (ECs_2690): transcriptional regulator [K07781]
  gmr (ECs_1858): modulator of Rnase II stability [K14051; EC 3.1.4.52]
  fadD (ECs_2514): long-chain-fatty-acid--CoA ligase [K01897; EC 6.2.1.3]
  crp (ECs_4208): cAMP-activated global transcription factor [K10914]
  zur (ECs_5029): transcriptional repressor [K09823]
  ribA (ECs_1850): GTP cyclohydrolase II [K01497; EC 3.5.4.25]
  ribD (ECs_0467): riboflavin biosynthesis protein RibD [K11752; EC 3.5.4.26, 1.1.1.193]
  ydcZ (ECs_2051): inner membrane protein [K09936]
  eefC (ECs_1865): outer membrane channel protein [K18139]
  mdtQ (ECs_3025): channel/filament proteins [K18139]
  oppA (ECs_1743): oligopeptide ABC transporter periplasmic binding protein [K15580]
  mppA (ECs_1911): murein tripeptide (L-ala-gamma-D-glutamyl-meso-DAP) transporter subunit [K15580]
  oppB (ECs_1744): oligopeptide ABC transporter permease [K15581]
  oppC (ECs_1745): oligopeptide ABC transporter permease [K15582]
  oppD (ECs_1746): oligopeptide ABC transporter ATPase [K15583]
  oppF (ECs_1747): oligopeptide ABC transporter ATPase [K10823]
  ddpA (ECs_2091): D,D-dipeptide ABC transporter periplasmic binding protein [K02035]
  ygiS (ECs_3904): ABC transporter substrate-binding protein [K02035]
  ddpB (ECs_2090): D,D-dipeptide ABC transporter permease [K02033]
  ddpC (ECs_2089): D,D-dipeptide ABC transporter permease [K02034]
  ddpD (ECs_2088): D,D-dipeptide ABC transporter ATPase [K02031]
  ddpF (ECs_2087): D,D-dipeptide ABC transporter ATPase [K02032]
  yidC (ECs_4640): membrane protein insertase [K03217]
  secE (ECs_4904): preprotein translocase membrane subunit SecE [K03073]
  secG (ECs_4054): preprotein translocase membrane subunit SecG [K03075]
  secY (ECs_4165): preprotein translocase membrane subunit SecY [K03076]
  yajC (ECs_0458): SecYEG protein translocase auxiliary subunit [K03210]
  secA (ECs_0102): preprotein translocase subunit [K03070; EC 7.4.2.8]
  ftsY (ECs_4313): signal recognition particle receptor [K03110]
  secB (ECs_4487): protein-export protein SecB [K03071]
  ffh (ECs_3473): signal recognition particle protein [K03106; EC 3.6.5.4]

## Compounds on the reference map, across all species
Oxygen; Orthophosphate; Sulfate; Succinate semialdehyde; 4-Aminobutanoate; L-Noradrenaline; L-Adrenaline; L-Fucose; N-Butyryl-L-homoserine lactone; N-(3-Oxooctanoyl)homoserine lactone; N-Heptanoylhomoserine lactone; N-(3-Hydroxy-7-cis-tetradecenoyl)homoserine lactone; 2-Heptyl-3-hydroxy-quinolone; AI-2; 3',5'-Cyclic diGMP; CAI-1; N-Acyl-L-homoserine lactone; cis-11-Methyl-2-dodecenoic acid; 2-Heptyl-4(1H)-quinolone; N-(4-Coumaroyl)-L-homoserine lactone; (4S)-4-Hydroxy-5-phosphooxypentane-2,3-dione; N-(3-Hydroxybutanoyl)-L-homoserine lactone; N-Hexanoyl-L-homoserine lactone; N-(3-Oxohexanoyl)-L-homoserine lactone; N-Octanoyl-L-homoserine lactone; N-3-Hydroxyoctanoyl-L-homoserine lactone; N-3-Oxo-dodecanoyl-L-homoserine lactone; cis-2-Dodecenoic acid; AIP-1; CSP; CSP; Blp; SHP2; SHP3; cCF10; iCF10; cAD1; iAD1; ComX pheromone; PhrA pentapeptide; PhrC pentapeptide; PhrE pentapeptide; PhrF pentapeptide; PhrG pentapeptide; PhrH pentapeptide; PhrK pentapeptide; NprX peptide; PapR peptide; AIP-2; AIP-3; AIP-4; AgrD peptide; AgrD1 peptide; GBAP; R-THMF

Name of this pathway: Quorum sensing - Escherichia coli O157:H7 Sakai (EHEC)
KEGG pathway ecs02024
Class: Cellular Processes > Cellular community - prokaryotes

Quorum sensing (QS) is a regulatory system that allows bacteria to share information about cell density and adjust gene expression accordingly. All QS bacteria produce and release chemical signal molecules called autoinducers (AIs) that increase in concentration as a function of cell density. The most commonly studied AIs belong to one of the following three categories: acylated homoserine lactones, also referred to as AI-1, used by Gram-negative bacteria; peptide signals, used by Gram-positive bacteria; and AI-2, used by both Gram-negative and Gram-positive bacteria. QS can be divided into at least 4 steps: production of AIs by the bacterial cell; release of AIs, either actively or passively, into the surrounding environment; recognition of AIs by specific receptors; and leading to changes in gene regulation once they exceed a threshold concentration. The processes controlled by QS include virulence, competence, conjugation, antibiotic production, motility, sporulation, and biofilm formation.

## Related pathways
  Flagellar assembly; Pathogenic Escherichia coli infection
